One subsystem of Shewanella_sp._MR-4_SEED_model (yw595/SEED), a genome-scale metabolic model of Shewanella sp.: 8 reactions and 7 genes.

- 3 H2O + GTP → PPi + Formate + H+ + 2,5-Diamino-6-(5'-phosphoribosylamino)-4-pyrimidineone in the cytosol. GTP 7,8-8,9-dihydrolase (pyrophosphate-forming) (EC 3.5.4.25), encoded by (peg.1047) or (peg.2314).
- H2O + H+ + 2,5-Diamino-6-(5'-phosphoribosylamino)-4-pyrimidineone → NH3 + 5-Amino-6--5-phosphoribosylaminouracil in the cytosol. 2,5-Diamino-6-hydroxy-4-(5-phosphoribosylamino)-pyrimidine (EC 3.5.4.26), encoded by peg.1045.
- NADP + 5-Amino-6--5-phosphoribitylaminouracil ⇌ NADPH + H+ + 5-Amino-6--5-phosphoribosylaminouracil in the cytosol. 5-amino-6-(5-phosphoribitylamino)uracil:NADP+ 1'-oxidoreductase (EC 1.1.1.193), encoded by peg.1045.
- D-Ribulose5-phosphate → Formate + H+ + 3-4-dihydroxy-2-butanone4-phosphate in the cytosol. 3,4-Dihydroxy-2-butanone 4-phosphate synthase (EC 4.1.99.12), encoded by peg.2314.
- 4--1-D-Ribitylamino-5-aminouracil + 3-4-dihydroxy-2-butanone4-phosphate ⇌ 2 H2O + Phosphate + H+ + 6-7-Dimethyl-8--1-D-ribityllumazine in the cytosol. 6,7-Dimethyl-8-(1-D-ribityl)lumazine:6,7-dimethyl-8-(1-D-ribityl) (EC 2.5.1.78), encoded by peg.1048.
- 2 6-7-Dimethyl-8--1-D-ribityllumazine → Riboflavin + 4--1-D-Ribitylamino-5-aminouracil in the cytosol. 6,7-Dimethyl-8-(1-D-ribityl)lumazine:6,7-dimethyl-8-(1-D-ribityl) (EC 2.5.1.9), encoded by (peg.1046) or (peg.1857).
- ATP + Riboflavin ⇌ ADP + FMN in the cytosol. ATP:riboflavin 5'-phosphotransferase (EC 2.7.1.26), encoded by peg.2806.
- ATP + FMN → PPi + FAD in the cytosol. ATP:FMN adenylyltransferase (EC 2.7.7.2), encoded by peg.2806.

Subsystem: Riboflavin, FMN and FAD metabolism